One subsystem of AGORA2 Faecalibacterium prausnitzii SL3 3, a genome-scale metabolic model of Faecalibacterium prausnitzii SL3 3, version 2.01: 12 reactions and 10 genes.

- ATP + 5-Phospho-alpha-D-ribose 1-diphosphate => Diphosphate + 1-(5-Phosphoribosyl)-ATP in the cytosol. ATP phosphoribosyltransferase (EC 2.4.2.17), encoded by 657322.3.1674_2_1.peg or 657322.3.1674_2_1.peg. MetaNetX MNXR68424.
- H2O + 1-(5-Phosphoribosyl)-ATP => H+ + Diphosphate + 1-(5-Phosphoribosyl)-AMP in the cytosol. phosphoribosyl-ATP pyrophosphatase (EC 3.6.1.31), encoded by 657322.3.1667_5_4.peg. MetaNetX MNXR4426.
- H2O + 1-(5-Phosphoribosyl)-AMP => 1-(5-Phosphoribosyl)-5-[(5-phosphoribosylamino)methylideneamino]imidazole-4-carboxamide in the cytosol. phosphoribosyl-AMP cyclohydrolase (EC 3.5.4.19), encoded by 657322.3.1667_5_4.peg. MetaNetX MNXR4424.
- 1-(5-Phosphoribosyl)-5-[(5-phosphoribosylamino)methylideneamino]imidazole-4-carboxamide <=> 5-[(5-phospho-1-deoxyribulos-1-ylamino)methylideneamino]-1-(5-phosphoribosyl)imidazole-4-carboxamide in the cytosol. 1-(5-phosphoribosyl)-5-[(5-phosphoribosylamino)methylideneamino)imidazole-4-carboxamide isomerase (EC 5.3.1.16), encoded by 657322.3.1669_6.peg. MetaNetX MNXR4439.
- L-glutamine + 5-[(5-phospho-1-deoxyribulos-1-ylamino)methylideneamino]-1-(5-phosphoribosyl)imidazole-4-carboxamide => 5-Amino-1-(5-Phospho-D-ribosyl)imidazole-4-carboxamide + D-erythro-1-(Imidazol-4-yl)glycerol 3-phosphate + L-glutamate + H+ in the cytosol. Imidazole-glycerol-3-phosphate synthase (EC 2.4.2.-), encoded by 657322.3.1670_7.peg. MetaNetX MNXR31741.
- D-erythro-1-(Imidazol-4-yl)glycerol 3-phosphate => H2O + 3-(Imidazol-4-yl)-2-oxopropyl phosphate in the cytosol. imidazoleglycerol-phosphate dehydratase (EC 4.2.1.19), encoded by 657322.3.1671_8.peg. MetaNetX MNXR3090.
- 2-Oxoglutarate + L-Histidinol phosphate <=> L-glutamate + 3-(Imidazol-4-yl)-2-oxopropyl phosphate in the cytosol. Histidinol-phosphate aminotransferase (EC 2.6.1.9), encoded by 657322.3.1672_9.peg. MetaNetX MNXR31722.
- N-Formimidoyl-L-glutamate + H2O + H+ => Formamide + L-glutamate in the cytosol. formimidoylglutamase (EC 3.5.3.8), encoded by g.2830.peg.1973. MetaNetX MNXR33152.
- H2O + L-Histidinol phosphate => L-Histidinol + phosphate in the cytosol. histidinol-phosphatase (EC 3.1.3.15), encoded by 657322.3.1666_11.peg. MetaNetX MNXR2969.
- H2O + L-Histidinol + 2 NAD+ => 3 H+ + L-histidine + 2 NADH in the cytosol. histidinol dehydrogenase (EC 1.1.1.23), encoded by 657322.3.1673_15.peg. MetaNetX MNXR2968.
- L-Histidinol + NAD+ <=> H+ + L-Histidinal + NADH in the cytosol. L-histidinol:NAD+ oxidoreductase, encoded by g.2830.peg.224 or g.2830.peg.224. MetaNetX MNXR58251.
- H2O + L-Histidinal + NAD+ => 2 H+ + L-histidine + NADH in the cytosol. L-histidinal:NAD+ oxidoreductase, encoded by g.2830.peg.224 or g.2830.peg.224. MetaNetX MNXR59227.

Subsystem: Histidine metabolism